Organism: Escherichia coli O26:H11 str. 11368
Category: Metabolite Pathway / Metabolic
Propagated by homology from SMP0002125

Description:
The degradation of methylglyoxal starts with methylglyoxal being degraded by interacting with glutathione and a glyoxalase resulting in the release of a (R)-S-lactoylglutatione. This compound in turn reacts with a water molecule through a glyoxalase II resulting in the releas of glutathione, a hydrogen ion and an R-lactate. The R-lactate in turn reacts with an ubiquinone through a D-lactate dehydrogenase resulting in the release of an ubiquinol and a pyruvate which can then be incorporated the pyruvate metabolism

References:
PMID 9047352, PMID 9628737, PMID 9278503, PMID 16738553, PMID 17196158, PMID 6386470, PMID 3882663, PMID 4582730

Pathway: Methylglyoxal Degradation I (SMP0350046, PW355830)